pfal_Schizont (Chenmengpin/computational-biology): Glycerolipid metabolism
Organism: Plasmodium falciparum 3D7
9 reactions and 4 genes.

- 1-hexadecanoyl-2,3-dioctadecanoyl-sn-glycerol + H2O → diacylglycerol(plasmodium,C16:0,C18:0) + H+ + octadecanoate(n-C18:0) in the cytosol. triacylglycerol acylhydrolase (16:0/18:0/18:0), encoded by PNPLA3 [PF3D7_0924000] or PF3D7_1427100 or PF3D7_1126600.
- Triacylglycerol(18:0/18:1(9Z)/16:0)or1-palmitoyl-2-stearoyl-3-oleoyl-glycerol + H2O → diacylglycerol(plasmodium,C18:0,C18:1) + H+ + Hexadecanoate(n-C16:0) in the cytosol. triacylglycerol acylhydrolase (18:0/18:1(9Z)/16:0), encoded by PNPLA3 [PF3D7_0924000] or PF3D7_1427100 or PF3D7_1126600.
- diacylglycerol(plasmodium,C18:0,C18:1) + H2O → 1-monoacylglycerol(18:0) + H+ + octadecenoate(n-C18:1) in the cytosol. 1,2-diacyl-sn-glycerol acylhydrolase (C18:0, C18:1), encoded by PNPLA3 [PF3D7_0924000] or PF3D7_1427100 or PF3D7_1126600.
- 1-monoacylglycerol(18:0) + H2O → Glycerol + H+ + octadecanoate(n-C18:0) in the cytosol. 1-acylglycerol acylhydrolase (18:0), encoded by XL2 [PF3D7_1001600].
- 1-(9Z-octadecenoyl)-2,3-di-(9Z,12Z-octadecadienoyl)-sn-glycerol + H2O → diacylglycerol(plasmodium,C18:1,C18:2) + H+ + linoleicacid(allcisC18:2)n-6 in the cytosol. triacylglycerol acylhydrolase (18:1/18:2/18:2), encoded by PNPLA3 [PF3D7_0924000] or PF3D7_1427100 or PF3D7_1126600.
- 1,2-dioctadecanoyl-3-(9Z-octadecenoyl)-sn-glycerol + H2O → diacylglycerol(plasmodium,C18:0,C18:0) + H+ + octadecenoate(n-C18:1) in the cytosol. triacylglycerol acylhydrolase (18:1/18:2/18:2), encoded by PNPLA3 [PF3D7_0924000] or PF3D7_1427100 or PF3D7_1126600.
- 1-monoacylglycerol(16:0) + H2O → Glycerol + H+ + Hexadecanoate(n-C16:0) in the cytosol. 1-acylglycerol acylhydrolase (16:0), encoded by XL2 [PF3D7_1001600].
- diacylglycerol(plasmodium,C18:0,C18:2) + H2O → 1-monoacylglycerol(18:1) + H+ + octadecenoate(n-C18:1) in the cytosol. 1,2-diacyl-sn-glycerol acylhydrolase (18:1,18:1), encoded by PNPLA3 [PF3D7_0924000] or PF3D7_1427100 or PF3D7_1126600.
- 1-monoacylglycerol(18:1) + H2O → Glycerol + H+ + octadecenoate(n-C18:1) in the cytosol. 1-acylglycerol acylhydrolase (18:1(11Z)), encoded by XL2 [PF3D7_1001600].